wMC1 (hongzhonglu/digital_cell_course): Glycerolipid metabolism (part 1 of 5)
Organism: Saccharomyces cerevisiae S288C
459 reactions and 29 genes.
The model file names no subsystems; reactions are grouped by the subsystem or pathway that their identifiers have in BiGG, VMH, KEGG or MetaCyc, so a group may be only a fragment of its pathway.

- 2-methylbutanal + H+ + NADPH => pmet_r_0168 in the cytoplasm. aldehyde dehydrogenase (2-methylbutanol, NADP) (arm), encoded by ADH7 [YCR105W] or YPR1 [YDR368W] or ADH6 [YMR318C].
- H+ + NADPH + phenylacetaldehyde => pmet_r_0171 in the cytoplasm. aldehyde dehydrogenase (2-phenylethanol, NADP) (arm), encoded by ADH7 [YCR105W] or ADH6 [YMR318C].
- acetaldehyde + H2O + NADP(+) + 1.26263e-05 prot_P54115 => acetate + 2 H+ + NADPH in the cytoplasm. aldehyde dehydrogenase (acetaldehyde, NADP) (No1), encoded by ALD6 [YPL061W].
- acetaldehyde [mitochondrion] + H2O [mitochondrion] + NAD [mitochondrion] + 7.73754e-06 prot_P46367 [cytoplasm] => acetate [mitochondrion] + 2 H+ [mitochondrion] + NADH [mitochondrion]. aldehyde dehydrogenase (acetylaldehyde, NAD) (No1), encoded by ALD4 [YOR374W].
- acetaldehyde + H2O + NADP(+) => pmet_r_0175 in the mitochondrion. aldehyde dehydrogenase (acetylaldehyde, NADP) (arm), encoded by ALD5 [YER073W] or ALD4 [YOR374W].
- H2O [mitochondrion] + indol-3-ylacetaldehyde [mitochondrion] + NAD [mitochondrion] + 3.90851e-06 prot_P46367 [cytoplasm] => 2 H+ [mitochondrion] + indole-3-acetate [mitochondrion] + NADH [mitochondrion]. aldehyde dehydrogenase (indole-3-acetaldehyde, NAD) (No1), encoded by ALD4 [YOR374W].
- H2O + indol-3-ylacetaldehyde + NADP(+) + 1.26263e-05 prot_P54115 => 2 H+ + indole-3-acetate + NADPH in the cytoplasm. aldehyde dehydrogenase (indole-3-acetaldehyde, NADP) (No1), encoded by ALD6 [YPL061W].
- H2O + indol-3-ylacetaldehyde + NADP(+) => pmet_r_0178 in the mitochondrion. aldehyde dehydrogenase (indole-3-acetaldehyde, NADP) (arm), encoded by ALD5 [YER073W] or ALD4 [YOR374W].
- 3-methylbutanal + H+ + NADPH => pmet_r_0181 in the cytoplasm. aldehyde dehydrogenase (isoamyl alcohol, NADP) (arm), encoded by ADH7 [YCR105W] or ADH6 [YMR318C].
- H+ + isobutyraldehyde + NADPH => pmet_r_0184 in the cytoplasm. aldehyde dehydrogenase (isobutyl alcohol, NADP) (arm), encoded by ADH7 [YCR105W] or ADH6 [YMR318C].
- 4-aminobutanal [mitochondrion] + H2O [mitochondrion] + NAD [mitochondrion] + 3.90851e-06 prot_P46367 [cytoplasm] => gamma-aminobutyrate [mitochondrion] + 2 H+ [mitochondrion] + NADH [mitochondrion]. Aminobutyraldehyde dehydrogenase (No1), encoded by ALD4 [YOR374W].
- glycerol + NADP(+) + 0.000541477 prot_P14065 => glycerone + H+ + NADPH in the cytoplasm. glycerol dehydrogenase (NADP-dependent) (No1), encoded by GCY1 [YOR120W].
- ATP + glycerone => pmet_r_0354 in the cytoplasm. dihydroxyacetone kinase (arm), encoded by DAK2 [YFL053W] or DAK1 [YML070W].
- ATP + glycerol + 1.66334e-07 prot_P32190 => ADP + glycerol 3-phosphate + H+ in the cytoplasm. glycerol kinase (No1), encoded by GUT1 [YHL032C].
- glycerol 3-phosphate + H2O => pmet_r_0489 in the cytoplasm. glycerol-3-phosphatase (arm), encoded by GPP2 [YER062C] or GPP1 [YIL053W].
- palmitoyl-CoA + glycerol 3-phosphate => pmet_r_2308 in the endoplasmic reticulum membrane. glycerol-3-phosphate acyltransferase (16:0), ER membrane (arm), encoded by SCT1 [YBL011W] or GPT2 [YKR067W].
- palmitoleoyl-CoA(4-) + glycerol 3-phosphate => pmet_r_2309 in the endoplasmic reticulum membrane. glycerol-3-phosphate acyltransferase (16:1), ER membrane (arm), encoded by SCT1 [YBL011W] or GPT2 [YKR067W].
- stearoyl-CoA [endoplasmic reticulum membrane] + glycerol 3-phosphate [endoplasmic reticulum membrane] + 0.0030259 prot_P36148 [cytoplasm] => CoA [endoplasmic reticulum membrane] + 1-acyl-sn-glycerol 3-phosphate (18:0) [endoplasmic reticulum membrane]. glycerol-3-phosphate acyltransferase (18:0), ER membrane (No1), encoded by GPT2 [YKR067W].
- palmitoleoyl-CoA(4-) [endoplasmic reticulum membrane] + 1-acyl-sn-glycerol 3-phosphate (18:0) [endoplasmic reticulum membrane] + 8.23045e-06 prot_Q08548 [cytoplasm] => CoA [endoplasmic reticulum membrane] + phosphatidate (1-18:0, 2-16:1) [endoplasmic reticulum membrane]. 1-acyl-sn-glycerol-3-phosphate acyltransferase (1-18:0, 2-16:1), ER membrane (No1), encoded by ALE1 [YOR175C].
- H2O [endoplasmic reticulum membrane] + phosphatidate (1-18:0, 2-16:1) [endoplasmic reticulum membrane] + 2.40015e-05 prot_P32567 [cytoplasm] => phosphate [endoplasmic reticulum membrane] + diglyceride (1-18:0, 2-16:1) [endoplasmic reticulum membrane]. PA phosphatase (1-18:0, 2-16:1), ER membrane (No1), encoded by PAH1 [YMR165C].
- palmitoyl-CoA + diglyceride (1-18:0, 2-16:1) => pmet_r_2372 in the endoplasmic reticulum membrane. diacylglycerol acyltransferase (1-18:0, 2-16:1, 3-16:0), ER membrane (arm), encoded by ARE1 [YCR048W] or ARE2 [YNR019W] or DGA1 [YOR245C].
- palmitoleoyl-CoA(4-) + diglyceride (1-18:0, 2-16:1) => pmet_r_2380 in the endoplasmic reticulum membrane. diacylglycerol acyltransferase (1-18:0, 2-16:1, 3-16:1), ER membrane (arm), encoded by ARE1 [YCR048W] or ARE2 [YNR019W] or DGA1 [YOR245C].
- stearoyl-CoA + diglyceride (1-18:0, 2-16:1) => pmet_r_2388 in the endoplasmic reticulum membrane. diacylglycerol acyltransferase (1-18:0, 2-16:1, 3-18:0), ER membrane (arm), encoded by ARE1 [YCR048W] or ARE2 [YNR019W] or DGA1 [YOR245C].
- oleoyl-CoA + diglyceride (1-18:0, 2-16:1) => pmet_r_2396 in the endoplasmic reticulum membrane. diacylglycerol acyltransferase (1-18:0, 2-16:1, 3-18:1), ER membrane (arm), encoded by ARE1 [YCR048W] or ARE2 [YNR019W] or DGA1 [YOR245C].
- diglyceride (1-18:0, 2-16:1) [endoplasmic reticulum membrane] + phosphatidylethanolamine (1-16:0, 2-16:1) [endoplasmic reticulum membrane] + 0.0802208 prot_P40345 [cytoplasm] => triglyceride (1-18:0, 2-16:1, 3-16:1) [endoplasmic reticulum membrane] + 1-acylglycerophosphoethanolamine (16:0) [endoplasmic reticulum membrane]. PE (1-16:0, 2-16:1) diacylglycerol (1-18:0, 2-16:1) acyltransferase, ER membrane (No1), encoded by LRO1 [YNR008W].
- triglyceride (1-18:0, 2-16:1, 3-16:1) [endoplasmic reticulum membrane] + 1-acylglycerophosphoethanolamine (16:0) [endoplasmic reticulum membrane] + 0.0802208 prot_P40345 [cytoplasm] => diglyceride (1-18:0, 2-16:1) [endoplasmic reticulum membrane] + phosphatidylethanolamine (1-16:0, 2-16:1) [endoplasmic reticulum membrane]. PE (1-16:0, 2-16:1) diacylglycerol (1-18:0, 2-16:1) acyltransferase, ER membrane (reversible) (No1), encoded by LRO1 [YNR008W].
- diglyceride (1-18:0, 2-16:1) [endoplasmic reticulum membrane] + phosphatidylethanolamine (1-16:1, 2-16:1) [endoplasmic reticulum membrane] + 0.0802208 prot_P40345 [cytoplasm] => triglyceride (1-18:0, 2-16:1, 3-16:1) [endoplasmic reticulum membrane] + 1-acylglycerophosphoethanolamine (16:1) [endoplasmic reticulum membrane]. PE (1-16:1, 2-16:1) diacylglycerol (1-18:0, 2-16:1) acyltransferase, ER membrane (No1), encoded by LRO1 [YNR008W].
- triglyceride (1-18:0, 2-16:1, 3-16:1) [endoplasmic reticulum membrane] + 1-acylglycerophosphoethanolamine (16:1) [endoplasmic reticulum membrane] + 0.0802208 prot_P40345 [cytoplasm] => diglyceride (1-18:0, 2-16:1) [endoplasmic reticulum membrane] + phosphatidylethanolamine (1-16:1, 2-16:1) [endoplasmic reticulum membrane]. PE (1-16:1, 2-16:1) diacylglycerol (1-18:0, 2-16:1) acyltransferase, ER membrane (reversible) (No1), encoded by LRO1 [YNR008W].
- diglyceride (1-18:0, 2-16:1) [endoplasmic reticulum membrane] + phosphatidylethanolamine (1-18:0, 2-16:1) [endoplasmic reticulum membrane] + 0.0802208 prot_P40345 [cytoplasm] => triglyceride (1-18:0, 2-16:1, 3-16:1) [endoplasmic reticulum membrane] + 1-acylglycerophosphoethanolamine (18:0) [endoplasmic reticulum membrane]. PE (1-18:0, 2-16:1) diacylglycerol (1-18:0, 2-16:1) acyltransferase, ER membrane (No1), encoded by LRO1 [YNR008W].
- triglyceride (1-18:0, 2-16:1, 3-16:1) [endoplasmic reticulum membrane] + 1-acylglycerophosphoethanolamine (18:0) [endoplasmic reticulum membrane] + 0.0802208 prot_P40345 [cytoplasm] => diglyceride (1-18:0, 2-16:1) [endoplasmic reticulum membrane] + phosphatidylethanolamine (1-18:0, 2-16:1) [endoplasmic reticulum membrane]. PE (1-18:0, 2-16:1) diacylglycerol (1-18:0, 2-16:1) acyltransferase, ER membrane (reversible) (No1), encoded by LRO1 [YNR008W].
- diglyceride (1-18:0, 2-16:1) [endoplasmic reticulum membrane] + phosphatidylethanolamine (1-18:1, 2-16:1) [endoplasmic reticulum membrane] + 0.0802208 prot_P40345 [cytoplasm] => triglyceride (1-18:0, 2-16:1, 3-16:1) [endoplasmic reticulum membrane] + 1-acylglycerophosphoethanolamine (18:1) [endoplasmic reticulum membrane]. PE (1-18:1, 2-16:1) diacylglycerol (1-18:0, 2-16:1) acyltransferase, ER membrane (No1), encoded by LRO1 [YNR008W].
- triglyceride (1-18:0, 2-16:1, 3-16:1) [endoplasmic reticulum membrane] + 1-acylglycerophosphoethanolamine (18:1) [endoplasmic reticulum membrane] + 0.0802208 prot_P40345 [cytoplasm] => diglyceride (1-18:0, 2-16:1) [endoplasmic reticulum membrane] + phosphatidylethanolamine (1-18:1, 2-16:1) [endoplasmic reticulum membrane]. PE (1-18:1, 2-16:1) diacylglycerol (1-18:0, 2-16:1) acyltransferase, ER membrane (reversible) (No1), encoded by LRO1 [YNR008W].
- diglyceride (1-18:0, 2-16:1) [endoplasmic reticulum membrane] + phosphatidylethanolamine (1-16:0, 2-18:1) [endoplasmic reticulum membrane] + 0.0802208 prot_P40345 [cytoplasm] => triglyceride (1-18:0, 2-16:1, 3-18:1) [endoplasmic reticulum membrane] + 1-acylglycerophosphoethanolamine (16:0) [endoplasmic reticulum membrane]. PE (1-16:0, 2-18:1) diacylglycerol (1-18:0, 2-16:1) acyltransferase, ER membrane (No1), encoded by LRO1 [YNR008W].
- triglyceride (1-18:0, 2-16:1, 3-18:1) [endoplasmic reticulum membrane] + 1-acylglycerophosphoethanolamine (16:0) [endoplasmic reticulum membrane] + 0.0802208 prot_P40345 [cytoplasm] => diglyceride (1-18:0, 2-16:1) [endoplasmic reticulum membrane] + phosphatidylethanolamine (1-16:0, 2-18:1) [endoplasmic reticulum membrane]. PE (1-16:0, 2-18:1) diacylglycerol (1-18:0, 2-16:1) acyltransferase, ER membrane (reversible) (No1), encoded by LRO1 [YNR008W].
- diglyceride (1-18:0, 2-16:1) [endoplasmic reticulum membrane] + phosphatidylethanolamine (1-16:1, 2-18:1) [endoplasmic reticulum membrane] + 0.0802208 prot_P40345 [cytoplasm] => triglyceride (1-18:0, 2-16:1, 3-18:1) [endoplasmic reticulum membrane] + 1-acylglycerophosphoethanolamine (16:1) [endoplasmic reticulum membrane]. PE (1-16:1, 2-18:1) diacylglycerol (1-18:0, 2-16:1) acyltransferase, ER membrane (No1), encoded by LRO1 [YNR008W].
- triglyceride (1-18:0, 2-16:1, 3-18:1) [endoplasmic reticulum membrane] + 1-acylglycerophosphoethanolamine (16:1) [endoplasmic reticulum membrane] + 0.0802208 prot_P40345 [cytoplasm] => diglyceride (1-18:0, 2-16:1) [endoplasmic reticulum membrane] + phosphatidylethanolamine (1-16:1, 2-18:1) [endoplasmic reticulum membrane]. PE (1-16:1, 2-18:1) diacylglycerol (1-18:0, 2-16:1) acyltransferase, ER membrane (reversible) (No1), encoded by LRO1 [YNR008W].
- diglyceride (1-18:0, 2-16:1) [endoplasmic reticulum membrane] + phosphatidylethanolamine (1-18:0, 2-18:1) [endoplasmic reticulum membrane] + 0.0802208 prot_P40345 [cytoplasm] => triglyceride (1-18:0, 2-16:1, 3-18:1) [endoplasmic reticulum membrane] + 1-acylglycerophosphoethanolamine (18:0) [endoplasmic reticulum membrane]. PE (1-18:0, 2-18:1) diacylglycerol (1-18:0, 2-16:1) acyltransferase, ER membrane (No1), encoded by LRO1 [YNR008W].
- triglyceride (1-18:0, 2-16:1, 3-18:1) [endoplasmic reticulum membrane] + 1-acylglycerophosphoethanolamine (18:0) [endoplasmic reticulum membrane] + 0.0802208 prot_P40345 [cytoplasm] => diglyceride (1-18:0, 2-16:1) [endoplasmic reticulum membrane] + phosphatidylethanolamine (1-18:0, 2-18:1) [endoplasmic reticulum membrane]. PE (1-18:0, 2-18:1) diacylglycerol (1-18:0, 2-16:1) acyltransferase, ER membrane (reversible) (No1), encoded by LRO1 [YNR008W].
- diglyceride (1-18:0, 2-16:1) [endoplasmic reticulum membrane] + phosphatidylethanolamine (1-18:1, 2-18:1) [endoplasmic reticulum membrane] + 0.0802208 prot_P40345 [cytoplasm] => triglyceride (1-18:0, 2-16:1, 3-18:1) [endoplasmic reticulum membrane] + 1-acylglycerophosphoethanolamine (18:1) [endoplasmic reticulum membrane]. PE (1-18:1, 2-18:1) diacylglycerol (1-18:0, 2-16:1) acyltransferase, ER membrane (No1), encoded by LRO1 [YNR008W].
- triglyceride (1-18:0, 2-16:1, 3-18:1) [endoplasmic reticulum membrane] + 1-acylglycerophosphoethanolamine (18:1) [endoplasmic reticulum membrane] + 0.0802208 prot_P40345 [cytoplasm] => diglyceride (1-18:0, 2-16:1) [endoplasmic reticulum membrane] + phosphatidylethanolamine (1-18:1, 2-18:1) [endoplasmic reticulum membrane]. PE (1-18:1, 2-18:1) diacylglycerol (1-18:0, 2-16:1) acyltransferase, ER membrane (reversible) (No1), encoded by LRO1 [YNR008W].
- diglyceride (1-18:0, 2-16:1) [endoplasmic reticulum membrane] + phosphatidylcholine (1-16:0, 2-16:1) [endoplasmic reticulum membrane] + 0.0802208 prot_P40345 [cytoplasm] => triglyceride (1-18:0, 2-16:1, 3-16:1) [endoplasmic reticulum membrane] + 1-acylglycerophosphocholine (16:0) [endoplasmic reticulum membrane]. PC (1-16:0, 2-16:1) diacylglycerol (1-18:0, 2-16:1) acyltransferase, ER membrane (No1), encoded by LRO1 [YNR008W].
- triglyceride (1-18:0, 2-16:1, 3-16:1) [endoplasmic reticulum membrane] + 1-acylglycerophosphocholine (16:0) [endoplasmic reticulum membrane] + 0.0802208 prot_P40345 [cytoplasm] => diglyceride (1-18:0, 2-16:1) [endoplasmic reticulum membrane] + phosphatidylcholine (1-16:0, 2-16:1) [endoplasmic reticulum membrane]. PC (1-16:0, 2-16:1) diacylglycerol (1-18:0, 2-16:1) acyltransferase, ER membrane (reversible) (No1), encoded by LRO1 [YNR008W].
- diglyceride (1-18:0, 2-16:1) [endoplasmic reticulum membrane] + phosphatidylcholine (1-16:1, 2-16:1) [endoplasmic reticulum membrane] + 0.0802208 prot_P40345 [cytoplasm] => triglyceride (1-18:0, 2-16:1, 3-16:1) [endoplasmic reticulum membrane] + 1-acylglycerophosphocholine (16:1) [endoplasmic reticulum membrane]. PC (1-16:1, 2-16:1) diacylglycerol (1-18:0, 2-16:1) acyltransferase, ER membrane (No1), encoded by LRO1 [YNR008W].
- triglyceride (1-18:0, 2-16:1, 3-16:1) [endoplasmic reticulum membrane] + 1-acylglycerophosphocholine (16:1) [endoplasmic reticulum membrane] + 0.0802208 prot_P40345 [cytoplasm] => diglyceride (1-18:0, 2-16:1) [endoplasmic reticulum membrane] + phosphatidylcholine (1-16:1, 2-16:1) [endoplasmic reticulum membrane]. PC (1-16:1, 2-16:1) diacylglycerol (1-18:0, 2-16:1) acyltransferase, ER membrane (reversible) (No1), encoded by LRO1 [YNR008W].
- diglyceride (1-18:0, 2-16:1) [endoplasmic reticulum membrane] + phosphatidylcholine (1-18:0, 2-16:1) [endoplasmic reticulum membrane] + 0.0802208 prot_P40345 [cytoplasm] => triglyceride (1-18:0, 2-16:1, 3-16:1) [endoplasmic reticulum membrane] + 1-acylglycerophosphocholine (18:0) [endoplasmic reticulum membrane]. PC (1-18:0, 2-16:1) diacylglycerol (1-18:0, 2-16:1) acyltransferase, ER membrane (No1), encoded by LRO1 [YNR008W].
- triglyceride (1-18:0, 2-16:1, 3-16:1) [endoplasmic reticulum membrane] + 1-acylglycerophosphocholine (18:0) [endoplasmic reticulum membrane] + 0.0802208 prot_P40345 [cytoplasm] => diglyceride (1-18:0, 2-16:1) [endoplasmic reticulum membrane] + phosphatidylcholine (1-18:0, 2-16:1) [endoplasmic reticulum membrane]. PC (1-18:0, 2-16:1) diacylglycerol (1-18:0, 2-16:1) acyltransferase, ER membrane (reversible) (No1), encoded by LRO1 [YNR008W].
- diglyceride (1-18:0, 2-16:1) [endoplasmic reticulum membrane] + phosphatidylcholine (1-18:1, 2-16:1) [endoplasmic reticulum membrane] + 0.0802208 prot_P40345 [cytoplasm] => triglyceride (1-18:0, 2-16:1, 3-16:1) [endoplasmic reticulum membrane] + 1-acylglycerophosphocholine (18:1) [endoplasmic reticulum membrane]. PC (1-18:1, 2-16:1) diacylglycerol (1-18:0, 2-16:1) acyltransferase, ER membrane (No1), encoded by LRO1 [YNR008W].
- triglyceride (1-18:0, 2-16:1, 3-16:1) [endoplasmic reticulum membrane] + 1-acylglycerophosphocholine (18:1) [endoplasmic reticulum membrane] + 0.0802208 prot_P40345 [cytoplasm] => diglyceride (1-18:0, 2-16:1) [endoplasmic reticulum membrane] + phosphatidylcholine (1-18:1, 2-16:1) [endoplasmic reticulum membrane]. PC (1-18:1, 2-16:1) diacylglycerol (1-18:0, 2-16:1) acyltransferase, ER membrane (reversible) (No1), encoded by LRO1 [YNR008W].
- diglyceride (1-18:0, 2-16:1) [endoplasmic reticulum membrane] + phosphatidylcholine (1-16:0, 2-18:1) [endoplasmic reticulum membrane] + 0.0802208 prot_P40345 [cytoplasm] => triglyceride (1-18:0, 2-16:1, 3-18:1) [endoplasmic reticulum membrane] + 1-acylglycerophosphocholine (16:0) [endoplasmic reticulum membrane]. PC (1-16:0, 2-18:1) diacylglycerol (1-18:0, 2-16:1) acyltransferase, ER membrane (No1), encoded by LRO1 [YNR008W].
- triglyceride (1-18:0, 2-16:1, 3-18:1) [endoplasmic reticulum membrane] + 1-acylglycerophosphocholine (16:0) [endoplasmic reticulum membrane] + 0.0802208 prot_P40345 [cytoplasm] => diglyceride (1-18:0, 2-16:1) [endoplasmic reticulum membrane] + phosphatidylcholine (1-16:0, 2-18:1) [endoplasmic reticulum membrane]. PC (1-16:0, 2-18:1) diacylglycerol (1-18:0, 2-16:1) acyltransferase, ER membrane (reversible) (No1), encoded by LRO1 [YNR008W].
- diglyceride (1-18:0, 2-16:1) [endoplasmic reticulum membrane] + phosphatidylcholine (1-16:1, 2-18:1) [endoplasmic reticulum membrane] + 0.0802208 prot_P40345 [cytoplasm] => triglyceride (1-18:0, 2-16:1, 3-18:1) [endoplasmic reticulum membrane] + 1-acylglycerophosphocholine (16:1) [endoplasmic reticulum membrane]. PC (1-16:1, 2-18:1) diacylglycerol (1-18:0, 2-16:1) acyltransferase, ER membrane (No1), encoded by LRO1 [YNR008W].
- triglyceride (1-18:0, 2-16:1, 3-18:1) [endoplasmic reticulum membrane] + 1-acylglycerophosphocholine (16:1) [endoplasmic reticulum membrane] + 0.0802208 prot_P40345 [cytoplasm] => diglyceride (1-18:0, 2-16:1) [endoplasmic reticulum membrane] + phosphatidylcholine (1-16:1, 2-18:1) [endoplasmic reticulum membrane]. PC (1-16:1, 2-18:1) diacylglycerol (1-18:0, 2-16:1) acyltransferase, ER membrane (reversible) (No1), encoded by LRO1 [YNR008W].
- diglyceride (1-18:0, 2-16:1) [endoplasmic reticulum membrane] + phosphatidylcholine (1-18:0, 2-18:1) [endoplasmic reticulum membrane] + 0.0802208 prot_P40345 [cytoplasm] => triglyceride (1-18:0, 2-16:1, 3-18:1) [endoplasmic reticulum membrane] + 1-acylglycerophosphocholine (18:0) [endoplasmic reticulum membrane]. PC (1-18:0, 2-18:1) diacylglycerol (1-18:0, 2-16:1) acyltransferase, ER membrane (No1), encoded by LRO1 [YNR008W].
- triglyceride (1-18:0, 2-16:1, 3-18:1) [endoplasmic reticulum membrane] + 1-acylglycerophosphocholine (18:0) [endoplasmic reticulum membrane] + 0.0802208 prot_P40345 [cytoplasm] => diglyceride (1-18:0, 2-16:1) [endoplasmic reticulum membrane] + phosphatidylcholine (1-18:0, 2-18:1) [endoplasmic reticulum membrane]. PC (1-18:0, 2-18:1) diacylglycerol (1-18:0, 2-16:1) acyltransferase, ER membrane (reversible) (No1), encoded by LRO1 [YNR008W].
- diglyceride (1-18:0, 2-16:1) [endoplasmic reticulum membrane] + phosphatidylcholine (1-18:1, 2-18:1) [endoplasmic reticulum membrane] + 0.0802208 prot_P40345 [cytoplasm] => triglyceride (1-18:0, 2-16:1, 3-18:1) [endoplasmic reticulum membrane] + 1-acylglycerophosphocholine (18:1) [endoplasmic reticulum membrane]. PC (1-18:1, 2-18:1) diacylglycerol (1-18:0, 2-16:1) acyltransferase, ER membrane (No1), encoded by LRO1 [YNR008W].
- triglyceride (1-18:0, 2-16:1, 3-18:1) [endoplasmic reticulum membrane] + 1-acylglycerophosphocholine (18:1) [endoplasmic reticulum membrane] + 0.0802208 prot_P40345 [cytoplasm] => diglyceride (1-18:0, 2-16:1) [endoplasmic reticulum membrane] + phosphatidylcholine (1-18:1, 2-18:1) [endoplasmic reticulum membrane]. PC (1-18:1, 2-18:1) diacylglycerol (1-18:0, 2-16:1) acyltransferase, ER membrane (reversible) (No1), encoded by LRO1 [YNR008W].
- diglyceride (1-16:0, 2-16:1) [endoplasmic reticulum membrane] + phosphatidylcholine (1-18:1, 2-18:1) [endoplasmic reticulum membrane] + 0.0802208 prot_P40345 [cytoplasm] => triglyceride (1-16:0, 2-16:1, 3-18:1) [endoplasmic reticulum membrane] + 1-acylglycerophosphocholine (18:1) [endoplasmic reticulum membrane]. PC (1-18:1, 2-18:1) diacylglycerol (1-16:0, 2-16:1) acyltransferase, ER membrane (No1), encoded by LRO1 [YNR008W].
- triglyceride (1-16:0, 2-16:1, 3-18:1) [endoplasmic reticulum membrane] + 1-acylglycerophosphoethanolamine (16:0) [endoplasmic reticulum membrane] + 0.0802208 prot_P40345 [cytoplasm] => diglyceride (1-16:0, 2-16:1) [endoplasmic reticulum membrane] + phosphatidylethanolamine (1-16:0, 2-18:1) [endoplasmic reticulum membrane]. PE (1-16:0, 2-18:1) diacylglycerol (1-16:0, 2-16:1) acyltransferase, ER membrane (reversible) (No1), encoded by LRO1 [YNR008W].
- palmitoyl-CoA + diglyceride (1-16:0, 2-16:1) => pmet_r_2368 in the endoplasmic reticulum membrane. diacylglycerol acyltransferase (1-16:0, 2-16:1, 3-16:0), ER membrane (arm), encoded by ARE1 [YCR048W] or ARE2 [YNR019W] or DGA1 [YOR245C].
- palmitoleoyl-CoA(4-) + diglyceride (1-16:0, 2-16:1) => pmet_r_2376 in the endoplasmic reticulum membrane. diacylglycerol acyltransferase (1-16:0, 2-16:1, 3-16:1), ER membrane (arm), encoded by ARE1 [YCR048W] or ARE2 [YNR019W] or DGA1 [YOR245C].
- stearoyl-CoA + diglyceride (1-16:0, 2-16:1) => pmet_r_2384 in the endoplasmic reticulum membrane. diacylglycerol acyltransferase (1-16:0, 2-16:1, 3-18:0), ER membrane (arm), encoded by ARE1 [YCR048W] or ARE2 [YNR019W] or DGA1 [YOR245C].
- oleoyl-CoA + diglyceride (1-16:0, 2-16:1) => pmet_r_2392 in the endoplasmic reticulum membrane. diacylglycerol acyltransferase (1-16:0, 2-16:1, 3-18:1), ER membrane (arm), encoded by ARE1 [YCR048W] or ARE2 [YNR019W] or DGA1 [YOR245C].
- diglyceride (1-16:0, 2-16:1) [endoplasmic reticulum membrane] + phosphatidylethanolamine (1-16:0, 2-16:1) [endoplasmic reticulum membrane] + 0.0802208 prot_P40345 [cytoplasm] => triglyceride (1-16:0, 2-16:1, 3-16:1) [endoplasmic reticulum membrane] + 1-acylglycerophosphoethanolamine (16:0) [endoplasmic reticulum membrane]. PE (1-16:0, 2-16:1) diacylglycerol (1-16:0, 2-16:1) acyltransferase, ER membrane (No1), encoded by LRO1 [YNR008W].
- triglyceride (1-16:0, 2-16:1, 3-16:1) [endoplasmic reticulum membrane] + 1-acylglycerophosphoethanolamine (16:0) [endoplasmic reticulum membrane] + 0.0802208 prot_P40345 [cytoplasm] => diglyceride (1-16:0, 2-16:1) [endoplasmic reticulum membrane] + phosphatidylethanolamine (1-16:0, 2-16:1) [endoplasmic reticulum membrane]. PE (1-16:0, 2-16:1) diacylglycerol (1-16:0, 2-16:1) acyltransferase, ER membrane (reversible) (No1), encoded by LRO1 [YNR008W].
- diglyceride (1-16:0, 2-16:1) [endoplasmic reticulum membrane] + phosphatidylethanolamine (1-16:1, 2-16:1) [endoplasmic reticulum membrane] + 0.0802208 prot_P40345 [cytoplasm] => triglyceride (1-16:0, 2-16:1, 3-16:1) [endoplasmic reticulum membrane] + 1-acylglycerophosphoethanolamine (16:1) [endoplasmic reticulum membrane]. PE (1-16:1, 2-16:1) diacylglycerol (1-16:0, 2-16:1) acyltransferase, ER membrane (No1), encoded by LRO1 [YNR008W].
- triglyceride (1-16:0, 2-16:1, 3-16:1) [endoplasmic reticulum membrane] + 1-acylglycerophosphoethanolamine (16:1) [endoplasmic reticulum membrane] + 0.0802208 prot_P40345 [cytoplasm] => diglyceride (1-16:0, 2-16:1) [endoplasmic reticulum membrane] + phosphatidylethanolamine (1-16:1, 2-16:1) [endoplasmic reticulum membrane]. PE (1-16:1, 2-16:1) diacylglycerol (1-16:0, 2-16:1) acyltransferase, ER membrane (reversible) (No1), encoded by LRO1 [YNR008W].
- diglyceride (1-16:0, 2-16:1) [endoplasmic reticulum membrane] + phosphatidylethanolamine (1-18:0, 2-16:1) [endoplasmic reticulum membrane] + 0.0802208 prot_P40345 [cytoplasm] => triglyceride (1-16:0, 2-16:1, 3-16:1) [endoplasmic reticulum membrane] + 1-acylglycerophosphoethanolamine (18:0) [endoplasmic reticulum membrane]. PE (1-18:0, 2-16:1) diacylglycerol (1-16:0, 2-16:1) acyltransferase, ER membrane (No1), encoded by LRO1 [YNR008W].
- triglyceride (1-16:0, 2-16:1, 3-16:1) [endoplasmic reticulum membrane] + 1-acylglycerophosphoethanolamine (18:0) [endoplasmic reticulum membrane] + 0.0802208 prot_P40345 [cytoplasm] => diglyceride (1-16:0, 2-16:1) [endoplasmic reticulum membrane] + phosphatidylethanolamine (1-18:0, 2-16:1) [endoplasmic reticulum membrane]. PE (1-18:0, 2-16:1) diacylglycerol (1-16:0, 2-16:1) acyltransferase, ER membrane (reversible) (No1), encoded by LRO1 [YNR008W].
- diglyceride (1-16:0, 2-16:1) [endoplasmic reticulum membrane] + phosphatidylethanolamine (1-18:1, 2-16:1) [endoplasmic reticulum membrane] + 0.0802208 prot_P40345 [cytoplasm] => triglyceride (1-16:0, 2-16:1, 3-16:1) [endoplasmic reticulum membrane] + 1-acylglycerophosphoethanolamine (18:1) [endoplasmic reticulum membrane]. PE (1-18:1, 2-16:1) diacylglycerol (1-16:0, 2-16:1) acyltransferase, ER membrane (No1), encoded by LRO1 [YNR008W].
- triglyceride (1-16:0, 2-16:1, 3-16:1) [endoplasmic reticulum membrane] + 1-acylglycerophosphoethanolamine (18:1) [endoplasmic reticulum membrane] + 0.0802208 prot_P40345 [cytoplasm] => diglyceride (1-16:0, 2-16:1) [endoplasmic reticulum membrane] + phosphatidylethanolamine (1-18:1, 2-16:1) [endoplasmic reticulum membrane]. PE (1-18:1, 2-16:1) diacylglycerol (1-16:0, 2-16:1) acyltransferase, ER membrane (reversible) (No1), encoded by LRO1 [YNR008W].
- diglyceride (1-16:0, 2-16:1) [endoplasmic reticulum membrane] + phosphatidylethanolamine (1-16:0, 2-18:1) [endoplasmic reticulum membrane] + 0.0802208 prot_P40345 [cytoplasm] => triglyceride (1-16:0, 2-16:1, 3-18:1) [endoplasmic reticulum membrane] + 1-acylglycerophosphoethanolamine (16:0) [endoplasmic reticulum membrane]. PE (1-16:0, 2-18:1) diacylglycerol (1-16:0, 2-16:1) acyltransferase, ER membrane (No1), encoded by LRO1 [YNR008W].
- triglyceride (1-16:0, 2-16:1, 3-18:1) [endoplasmic reticulum membrane] + 1-acylglycerophosphoethanolamine (16:1) [endoplasmic reticulum membrane] + 0.0802208 prot_P40345 [cytoplasm] => diglyceride (1-16:0, 2-16:1) [endoplasmic reticulum membrane] + phosphatidylethanolamine (1-16:1, 2-18:1) [endoplasmic reticulum membrane]. PE (1-16:1, 2-18:1) diacylglycerol (1-16:0, 2-16:1) acyltransferase, ER membrane (reversible) (No1), encoded by LRO1 [YNR008W].
- diglyceride (1-16:0, 2-16:1) [endoplasmic reticulum membrane] + phosphatidylethanolamine (1-16:1, 2-18:1) [endoplasmic reticulum membrane] + 0.0802208 prot_P40345 [cytoplasm] => triglyceride (1-16:0, 2-16:1, 3-18:1) [endoplasmic reticulum membrane] + 1-acylglycerophosphoethanolamine (16:1) [endoplasmic reticulum membrane]. PE (1-16:1, 2-18:1) diacylglycerol (1-16:0, 2-16:1) acyltransferase, ER membrane (No1), encoded by LRO1 [YNR008W].
- triglyceride (1-16:0, 2-16:1, 3-18:1) [endoplasmic reticulum membrane] + 1-acylglycerophosphoethanolamine (18:0) [endoplasmic reticulum membrane] + 0.0802208 prot_P40345 [cytoplasm] => diglyceride (1-16:0, 2-16:1) [endoplasmic reticulum membrane] + phosphatidylethanolamine (1-18:0, 2-18:1) [endoplasmic reticulum membrane]. PE (1-18:0, 2-18:1) diacylglycerol (1-16:0, 2-16:1) acyltransferase, ER membrane (reversible) (No1), encoded by LRO1 [YNR008W].
- diglyceride (1-16:0, 2-16:1) [endoplasmic reticulum membrane] + phosphatidylethanolamine (1-18:0, 2-18:1) [endoplasmic reticulum membrane] + 0.0802208 prot_P40345 [cytoplasm] => triglyceride (1-16:0, 2-16:1, 3-18:1) [endoplasmic reticulum membrane] + 1-acylglycerophosphoethanolamine (18:0) [endoplasmic reticulum membrane]. PE (1-18:0, 2-18:1) diacylglycerol (1-16:0, 2-16:1) acyltransferase, ER membrane (No1), encoded by LRO1 [YNR008W].
- triglyceride (1-16:0, 2-16:1, 3-18:1) [endoplasmic reticulum membrane] + 1-acylglycerophosphoethanolamine (18:1) [endoplasmic reticulum membrane] + 0.0802208 prot_P40345 [cytoplasm] => diglyceride (1-16:0, 2-16:1) [endoplasmic reticulum membrane] + phosphatidylethanolamine (1-18:1, 2-18:1) [endoplasmic reticulum membrane]. PE (1-18:1, 2-18:1) diacylglycerol (1-16:0, 2-16:1) acyltransferase, ER membrane (reversible) (No1), encoded by LRO1 [YNR008W].
- diglyceride (1-16:0, 2-16:1) [endoplasmic reticulum membrane] + phosphatidylethanolamine (1-18:1, 2-18:1) [endoplasmic reticulum membrane] + 0.0802208 prot_P40345 [cytoplasm] => triglyceride (1-16:0, 2-16:1, 3-18:1) [endoplasmic reticulum membrane] + 1-acylglycerophosphoethanolamine (18:1) [endoplasmic reticulum membrane]. PE (1-18:1, 2-18:1) diacylglycerol (1-16:0, 2-16:1) acyltransferase, ER membrane (No1), encoded by LRO1 [YNR008W].
- triglyceride (1-16:0, 2-16:1, 3-18:1) [endoplasmic reticulum membrane] + 1-acylglycerophosphocholine (16:0) [endoplasmic reticulum membrane] + 0.0802208 prot_P40345 [cytoplasm] => diglyceride (1-16:0, 2-16:1) [endoplasmic reticulum membrane] + phosphatidylcholine (1-16:0, 2-18:1) [endoplasmic reticulum membrane]. PC (1-16:0, 2-18:1) diacylglycerol (1-16:0, 2-16:1) acyltransferase, ER membrane (reversible) (No1), encoded by LRO1 [YNR008W].
- diglyceride (1-16:0, 2-16:1) [endoplasmic reticulum membrane] + phosphatidylcholine (1-16:0, 2-16:1) [endoplasmic reticulum membrane] + 0.0802208 prot_P40345 [cytoplasm] => triglyceride (1-16:0, 2-16:1, 3-16:1) [endoplasmic reticulum membrane] + 1-acylglycerophosphocholine (16:0) [endoplasmic reticulum membrane]. PC (1-16:0, 2-16:1) diacylglycerol (1-16:0, 2-16:1) acyltransferase, ER membrane (No1), encoded by LRO1 [YNR008W].
- triglyceride (1-16:0, 2-16:1, 3-16:1) [endoplasmic reticulum membrane] + 1-acylglycerophosphocholine (16:0) [endoplasmic reticulum membrane] + 0.0802208 prot_P40345 [cytoplasm] => diglyceride (1-16:0, 2-16:1) [endoplasmic reticulum membrane] + phosphatidylcholine (1-16:0, 2-16:1) [endoplasmic reticulum membrane]. PC (1-16:0, 2-16:1) diacylglycerol (1-16:0, 2-16:1) acyltransferase, ER membrane (reversible) (No1), encoded by LRO1 [YNR008W].
- diglyceride (1-16:0, 2-16:1) [endoplasmic reticulum membrane] + phosphatidylcholine (1-16:1, 2-16:1) [endoplasmic reticulum membrane] + 0.0802208 prot_P40345 [cytoplasm] => triglyceride (1-16:0, 2-16:1, 3-16:1) [endoplasmic reticulum membrane] + 1-acylglycerophosphocholine (16:1) [endoplasmic reticulum membrane]. PC (1-16:1, 2-16:1) diacylglycerol (1-16:0, 2-16:1) acyltransferase, ER membrane (No1), encoded by LRO1 [YNR008W].
- triglyceride (1-16:0, 2-16:1, 3-16:1) [endoplasmic reticulum membrane] + 1-acylglycerophosphocholine (16:1) [endoplasmic reticulum membrane] + 0.0802208 prot_P40345 [cytoplasm] => diglyceride (1-16:0, 2-16:1) [endoplasmic reticulum membrane] + phosphatidylcholine (1-16:1, 2-16:1) [endoplasmic reticulum membrane]. PC (1-16:1, 2-16:1) diacylglycerol (1-16:0, 2-16:1) acyltransferase, ER membrane (reversible) (No1), encoded by LRO1 [YNR008W].
- diglyceride (1-16:0, 2-16:1) [endoplasmic reticulum membrane] + phosphatidylcholine (1-18:0, 2-16:1) [endoplasmic reticulum membrane] + 0.0802208 prot_P40345 [cytoplasm] => triglyceride (1-16:0, 2-16:1, 3-16:1) [endoplasmic reticulum membrane] + 1-acylglycerophosphocholine (18:0) [endoplasmic reticulum membrane]. PC (1-18:0, 2-16:1) diacylglycerol (1-16:0, 2-16:1) acyltransferase, ER membrane (No1), encoded by LRO1 [YNR008W].
- triglyceride (1-16:0, 2-16:1, 3-16:1) [endoplasmic reticulum membrane] + 1-acylglycerophosphocholine (18:0) [endoplasmic reticulum membrane] + 0.0802208 prot_P40345 [cytoplasm] => diglyceride (1-16:0, 2-16:1) [endoplasmic reticulum membrane] + phosphatidylcholine (1-18:0, 2-16:1) [endoplasmic reticulum membrane]. PC (1-18:0, 2-16:1) diacylglycerol (1-16:0, 2-16:1) acyltransferase, ER membrane (reversible) (No1), encoded by LRO1 [YNR008W].
- diglyceride (1-16:0, 2-16:1) [endoplasmic reticulum membrane] + phosphatidylcholine (1-18:1, 2-16:1) [endoplasmic reticulum membrane] + 0.0802208 prot_P40345 [cytoplasm] => triglyceride (1-16:0, 2-16:1, 3-16:1) [endoplasmic reticulum membrane] + 1-acylglycerophosphocholine (18:1) [endoplasmic reticulum membrane]. PC (1-18:1, 2-16:1) diacylglycerol (1-16:0, 2-16:1) acyltransferase, ER membrane (No1), encoded by LRO1 [YNR008W].
- triglyceride (1-16:0, 2-16:1, 3-16:1) [endoplasmic reticulum membrane] + 1-acylglycerophosphocholine (18:1) [endoplasmic reticulum membrane] + 0.0802208 prot_P40345 [cytoplasm] => diglyceride (1-16:0, 2-16:1) [endoplasmic reticulum membrane] + phosphatidylcholine (1-18:1, 2-16:1) [endoplasmic reticulum membrane]. PC (1-18:1, 2-16:1) diacylglycerol (1-16:0, 2-16:1) acyltransferase, ER membrane (reversible) (No1), encoded by LRO1 [YNR008W].
- diglyceride (1-16:0, 2-16:1) [endoplasmic reticulum membrane] + phosphatidylcholine (1-16:0, 2-18:1) [endoplasmic reticulum membrane] + 0.0802208 prot_P40345 [cytoplasm] => triglyceride (1-16:0, 2-16:1, 3-18:1) [endoplasmic reticulum membrane] + 1-acylglycerophosphocholine (16:0) [endoplasmic reticulum membrane]. PC (1-16:0, 2-18:1) diacylglycerol (1-16:0, 2-16:1) acyltransferase, ER membrane (No1), encoded by LRO1 [YNR008W].
- triglyceride (1-16:0, 2-16:1, 3-18:1) [endoplasmic reticulum membrane] + 1-acylglycerophosphocholine (16:1) [endoplasmic reticulum membrane] + 0.0802208 prot_P40345 [cytoplasm] => diglyceride (1-16:0, 2-16:1) [endoplasmic reticulum membrane] + phosphatidylcholine (1-16:1, 2-18:1) [endoplasmic reticulum membrane]. PC (1-16:1, 2-18:1) diacylglycerol (1-16:0, 2-16:1) acyltransferase, ER membrane (reversible) (No1), encoded by LRO1 [YNR008W].
- diglyceride (1-16:0, 2-16:1) [endoplasmic reticulum membrane] + phosphatidylcholine (1-16:1, 2-18:1) [endoplasmic reticulum membrane] + 0.0802208 prot_P40345 [cytoplasm] => triglyceride (1-16:0, 2-16:1, 3-18:1) [endoplasmic reticulum membrane] + 1-acylglycerophosphocholine (16:1) [endoplasmic reticulum membrane]. PC (1-16:1, 2-18:1) diacylglycerol (1-16:0, 2-16:1) acyltransferase, ER membrane (No1), encoded by LRO1 [YNR008W].
- triglyceride (1-16:0, 2-16:1, 3-18:1) [endoplasmic reticulum membrane] + 1-acylglycerophosphocholine (18:0) [endoplasmic reticulum membrane] + 0.0802208 prot_P40345 [cytoplasm] => diglyceride (1-16:0, 2-16:1) [endoplasmic reticulum membrane] + phosphatidylcholine (1-18:0, 2-18:1) [endoplasmic reticulum membrane]. PC (1-18:0, 2-18:1) diacylglycerol (1-16:0, 2-16:1) acyltransferase, ER membrane (reversible) (No1), encoded by LRO1 [YNR008W].